lane121s003965_shovill (franciscozorrilla/soil_auxo): Nucleotide Salvage Pathway
Organism: an organism or community that the file does not name
94 reactions and 59 genes.
The model file names no subsystems; reactions are grouped by the subsystem or pathway that their identifiers have in BiGG, VMH, KEGG or MetaCyc, so a group may be only a fragment of its pathway.

1. 2',3'-cyclic-nucleotide phosphodiesterase (UMP) (periplasm), EC 3.1.4.16
   2',3'-Cyclic UMP + H2O -> 3 UMP + H+  (periplasm)
   Genes: contig00003_414

2. 3'-nucleotidase (UMP) (periplasm), EC 3.1.3.6
   3 UMP + H2O -> Phosphate + Uridine  (periplasm)
   Genes: contig00003_414

3. 2',3'-cyclic-nucleotide phosphodiesterase (CMP) (periplasm), EC 3.1.4.16
   2',3'-Cyclic CMP + H2O -> 3 CMP + H+  (periplasm)
   Genes: contig00003_414

4. 3'-nucleotidase (CMP) (periplasm), EC 3.1.3.6
   3 CMP + H2O -> Cytidine + Phosphate  (periplasm)
   Genes: contig00003_414

5. 2',3'-cyclic-nucleotide phosphodiesterase (AMP) (periplasm), EC 3.1.4.16
   2',3'-Cyclic AMP + H2O -> 3 AMP + H+  (periplasm)
   Genes: contig00003_414

6. 3'-nucleotidase (AMP) (periplasm), EC 3.1.3.6
   3 AMP + H2O -> Adenosine + Phosphate  (periplasm)
   Genes: contig00003_414

7. 2',3'-cyclic-nucleotide phosphodiesterase (GMP) (periplasm), EC 3.1.4.16
   2',3'-Cyclic GMP + H2O -> Guanosine 3 phosphate + H+  (periplasm)
   Genes: contig00003_414

8. 3'-nucleotidase (GMP) (periplasm), EC 3.1.3.6
   Guanosine 3 phosphate + H2O -> Guanosine + Phosphate  (periplasm)
   Genes: contig00003_414

9. Adenylate kinase, EC 2.7.4.3
   AMP + ATP <-> 2 ADP  (cytosol)
   Genes: contig00021_53

10. Adenylate cyclase, EC 4.6.1.1
   ATP -> CAMP + Diphosphate  (cytosol)

11. 3',5'-cyclic-nucleotide phosphodiesterase, EC 3.1.4.17, 3.1.4.53
   CAMP + H2O -> AMP + H+  (cytosol)
   Genes: contig00003_277

12. ADPribose diphosphatase, EC 3.6.1.13
   ADPribose + H2O -> AMP + 2 H+ + Alpha-D-Ribose 5-phosphate  (cytosol)
   Genes: contig00003_385 or contig00003_455 or contig00007_160

13. ATP amine hydrolysis (spontaneous), EC 3.5.4.17, 3.5.4.18
   ATP + H2O + H+ -> ITP + Ammonium  (cytosol)
   Genes: none (spontaneous)

14. Nucleoside-triphosphatase (ITP), EC 3.6.1.5
   H2O + ITP -> H+ + IDP + Phosphate  (cytosol)
   Genes: contig00002_506 or contig00003_148

15. Nucleoside triphosphate pyrophosphorylase (itp), EC 3.6.1.-, 3.6.1.8, 3.6.1.9
   H2O + ITP -> H+ + IMP + Diphosphate  (cytosol)
   Genes: contig00002_299 or contig00025_22

16. Cytosine deaminase, EC 3.5.4.1
   Cytosine + H2O + H+ -> Ammonium + Uracil  (cytosol)
   Genes: contig00002_309

17. Deoxyuridine phosphorylase, EC 2.4.2.1, 2.4.2.2, 2.4.2.3, 2.4.2.4
   Deoxyuridine + Phosphate <-> 2-Deoxy-D-ribose 1-phosphate + Uracil  (cytosol)
   Genes: contig00008_126

18. Purine-nucleoside phosphorylase (Deoxyadenosine), EC 2.4.2.1
   Deoxyadenosine + Phosphate <-> 2-Deoxy-D-ribose 1-phosphate + Adenine  (cytosol)
   Genes: contig00003_377 or contig00006_243

19. Purine-nucleoside phosphorylase (Deoxyguanosine), EC 2.4.2.1, 2.4.2.4
   Deoxyguanosine + Phosphate <-> 2-Deoxy-D-ribose 1-phosphate + Guanine  (cytosol)
   Genes: contig00003_377 or contig00006_243

20. Purine-nucleoside phosphorylase (Deoxyinosine), EC 2.4.2.1, 2.4.2.4
   Deoxyinosine + Phosphate <-> 2-Deoxy-D-ribose 1-phosphate + Hypoxanthine  (cytosol)
   Genes: contig00003_377 or contig00006_243

21. Thymidine phosphorylase, EC 2.4.2.2, 2.4.2.4
   Phosphate + Thymidine <-> 2-Deoxy-D-ribose 1-phosphate + Thymine  (cytosol)
   Genes: contig00008_126

22. Hypoxanthine phosphoribosyltransferase (Hypoxanthine), EC 2.4.2.8
   Hypoxanthine + 5-Phospho-alpha-D-ribose 1-diphosphate -> IMP + Diphosphate  (cytosol)
   Genes: contig00002_635 or contig00025_14

23. Purine-nucleoside phosphorylase (Inosine), EC 2.4.2.1, 2.4.2.15
   Inosine + Phosphate <-> Hypoxanthine + Alpha-D-Ribose 1-phosphate  (cytosol)
   Genes: contig00003_377 or contig00006_243

24. Purine-nucleoside phosphorylase (Adenosine), EC 2.4.2.1
   Adenosine + Phosphate <-> Adenine + Alpha-D-Ribose 1-phosphate  (cytosol)
   Genes: contig00003_377 or contig00006_243

25. Adenine deaminase, EC 3.5.4.2
   Adenine + H2O + H+ -> Hypoxanthine + Ammonium  (cytosol)
   Genes: contig00001_246 or contig00007_231

26. Adenine phosphoribosyltransferase, EC 2.4.2.7, 2.4.2.8
   Adenine + 5-Phospho-alpha-D-ribose 1-diphosphate -> AMP + Diphosphate  (cytosol)
   Genes: contig00002_230

27. Purine-nucleoside phosphorylase (Guanosine), EC 2.4.2.1, 2.4.2.15
   Guanosine + Phosphate <-> Guanine + Alpha-D-Ribose 1-phosphate  (cytosol)
   Genes: contig00003_377 or contig00006_243

28. Guanine phosphoribosyltransferase, EC 2.4.2.22, 2.4.2.7, 2.4.2.8
   Guanine + 5-Phospho-alpha-D-ribose 1-diphosphate -> GMP + Diphosphate  (cytosol)
   Genes: contig00002_635 or contig00025_14

29. Guanylate kinase (GMP:ATP), EC 2.7.4.8
   ATP + GMP <-> ADP + GDP  (cytosol)
   Genes: contig00003_158

30. 5'-nucleotidase (GMP), EC 3.1.3.5
   GMP + H2O -> Guanosine + Phosphate  (cytosol)
   Genes: contig00003_414

31. Purine-nucleoside phosphorylase (Xanthosine), EC 2.4.2.-, 2.4.2.1
   Phosphate + Xanthosine <-> Alpha-D-Ribose 1-phosphate + Xanthine  (cytosol)
   Genes: contig00003_377 or contig00006_243

32. Pyrimidine-nucleoside phosphorylase (uracil), EC 2.4.2.2, 2.4.2.3
   Phosphate + Uridine <-> Alpha-D-Ribose 1-phosphate + Uracil  (cytosol)
   Genes: contig00008_126

33. Uracil phosphoribosyltransferase, EC 2.4.2.9
   5-Phospho-alpha-D-ribose 1-diphosphate + Uracil -> Diphosphate + UMP  (cytosol)
   Genes: contig00003_178 or contig00005_256

34. 5'-nucleotidase (UMP), EC 3.1.3.5
   H2O + UMP -> Phosphate + Uridine  (cytosol)
   Genes: contig00001_633 or contig00003_414 or contig00015_58

35. Uridine kinase  ATPUridine, EC 2.7.1.213, 2.7.1.48
   ATP + Uridine -> ADP + H+ + UMP  (cytosol)
   Genes: contig00002_202 or contig00030_33

36. UMP kinase, EC 2.7.4.14, 2.7.4.22, 2.7.4.4
   ATP + UMP <-> ADP + UDP  (cytosol)
   Genes: contig00003_112 or contig00006_210 or contig00008_34

37. Uridine kinase (GTP:Uridine), EC 2.7.1.48
   GTP + Uridine -> GDP + H+ + UMP  (cytosol)
   Genes: contig00002_202 or contig00030_33

38. Xanthine phosphoribosyltransferase, EC 2.4.2.22, 2.4.2.8
   5-Phospho-alpha-D-ribose 1-diphosphate + Xanthine -> Diphosphate + Xanthosine 5'-phosphate  (cytosol)
   Genes: contig00006_139 or contig00025_32

39. 5'-nucleotidase (XMP), EC 3.1.3.5
   H2O + Xanthosine 5'-phosphate -> Phosphate + Xanthosine  (cytosol)
   Genes: contig00003_414

40. Cytidylate kinase (CMP), EC 2.7.4.14, 2.7.4.25
   ATP + CMP <-> ADP + CDP  (cytosol)
   Genes: contig00006_210

41. Nucleoside-diphosphate kinase (ATP:CDP), EC 2.7.4.6
   ATP + CDP <-> ADP + CTP  (cytosol)
   Genes: contig00006_190

42. Nucleoside-triphosphatase (CTP), EC 3.6.1.15, 3.6.1.5
   CTP + H2O -> CDP + H+ + Phosphate  (cytosol)
   Genes: contig00003_148

43. Ribonucleoside-diphosphate reductase (CDP), EC 1.17.4.1
   CDP + Reduced thioredoxin -> DCDP + H2O + Oxidized thioredoxin  (cytosol)
   Genes: contig00001_934 or contig00002_505 or contig00013_58 or (contig00024_41 and contig00024_43 and contig00024_44)

44. Cytidylate kinase (dCMP), EC 2.7.4.13, 2.7.4.14, 2.7.4.25
   ATP + DCMP <-> ADP + DCDP  (cytosol)
   Genes: contig00006_210

45. Nucleoside-diphosphate kinase (ATP:dCDP), EC 2.7.4.6
   ATP + DCDP <-> ADP + DCTP  (cytosol)
   Genes: contig00006_190

46. Nucleoside triphosphate pyrophosphorylase (dctp), EC 3.6.1.12, 3.6.1.65, 3.6.1.9
   DCTP + H2O -> DCMP + H+ + Diphosphate  (cytosol)
   Genes: contig00001_595 or contig00008_49 or contig00015_54 or contig00025_22

47. 5'-nucleotidase (dCMP), EC 3.1.3.5, 3.1.3.89
   DCMP + H2O -> Deoxycytidine + Phosphate  (cytosol)
   Genes: contig00003_414

48. Deoxycytidine deaminase, EC 3.5.4.5
   Deoxycytidine + H2O + H+ -> Deoxyuridine + Ammonium  (cytosol)
   Genes: contig00002_128

49. Deoxyuridine kinase (ATP:Deoxyuridine), EC 2.7.1.145, 2.7.1.21
   ATP + Deoxyuridine -> ADP + DUMP + H+  (cytosol)
   Genes: contig00005_272

50. 5'-nucleotidase (dUMP), EC 3.1.3.5, 3.1.3.89
   DUMP + H2O -> Deoxyuridine + Phosphate  (cytosol)
   Genes: contig00001_633 or contig00003_414 or contig00015_58

51. Uridylate kinase (dUMP), EC 2.7.4.13, 2.7.4.4, 2.7.4.9
   ATP + DUMP <-> ADP + DUDP  (cytosol)
   Genes: contig00008_34

52. Nucleoside-diphosphate kinase (ATP:dUDP), EC 2.7.4.6
   ATP + DUDP <-> ADP + DUTP  (cytosol)
   Genes: contig00006_190

53. DUTP diphosphatase, EC 3.6.1.-, 3.6.1.23, 3.6.1.9
   DUTP + H2O -> DUMP + H+ + Diphosphate  (cytosol)
   Genes: contig00015_54

54. Nucleoside triphosphate pyrophosphorylase (ctp), EC 3.6.1.65, 3.6.1.8, 3.6.1.9
   CTP + H2O -> CMP + H+ + Diphosphate  (cytosol)
   Genes: contig00001_595 or contig00008_49 or contig00025_22

55. Ribonucleoside triphosphate reductase  CTP, EC 1.17.4.2
   CTP + Reduced thioredoxin -> DCTP + H2O + Oxidized thioredoxin  (cytosol)
   Genes: contig00001_934 or contig00002_505 or contig00007_102

56. Diguanylate cyclase
   2 GTP -> Cyclic diguanosine monophosphate + 2 Diphosphate  (cytosol)
   Genes: contig00001_293 or contig00001_294 or contig00003_333 or contig00005_242 or contig00005_291 or contig00012_49 or contig00014_99 or contig00042_13

57. GTP amine hydrolysis (spontaneous)
   GTP + H2O + H+ -> Ammonium + XTP  (cytosol)
   Genes: none (spontaneous)

58. Nucleoside triphosphate pyrophosphorylase (xtp), EC 3.6.1.-, 3.6.1.66
   H2O + XTP -> H+ + Diphosphate + Xanthosine 5'-phosphate  (cytosol)
   Genes: contig00002_299

59. Linear diguanylate phosphodiesterase
   5-Phosphoguanylyl(3->5)guanosine + H2O -> 2 GMP + H+  (cytosol)

60. Nucleoside-diphosphate kinase (ATP:GDP), EC 2.7.4.6
   ATP + GDP <-> ADP + GTP  (cytosol)
   Genes: contig00006_190

61. Nucleoside-diphosphate kinase (ATP:UDP), EC 2.7.4.6
   ATP + UDP <-> ADP + UTP  (cytosol)
   Genes: contig00006_190

62. Nucleoside triphosphate pyrophosphorylase (utp), EC 3.6.1.8, 3.6.1.9
   H2O + UTP -> H+ + Diphosphate + UMP  (cytosol)
   Genes: contig00025_22

63. Ribonucleoside triphosphate reductase  UTP, EC 1.17.4.2
   Reduced thioredoxin + UTP -> DUTP + H2O + Oxidized thioredoxin  (cytosol)
   Genes: contig00001_934 or contig00002_505 or contig00007_102

64. Nicotinate-nucleotide adenylyltransferase, EC 2.7.7.1, 2.7.7.18
   ATP + H+ + Nicotinate D-ribonucleotide <-> Deamino-NAD+ + Diphosphate  (cytosol)
   Genes: contig00002_159

65. 5'-nucleotidase (CMP), EC 3.1.3.5, 3.1.3.91
   CMP + H2O -> Cytidine + Phosphate  (cytosol)
   Genes: contig00003_414

66. Cytidine deaminase, EC 3.5.4.5
   Cytidine + H2O + H+ -> Ammonium + Uridine  (cytosol)
   Genes: contig00002_128

67. ATP:cytidine 5'-phosphotransferase, EC 2.7.1.213, 2.7.1.48
   ATP + Cytidine -> ADP + CMP + H+  (cytosol)
   Genes: contig00002_202

68. Cytidine kinase (GTP), EC 2.7.1.213, 2.7.1.48
   Cytidine + GTP -> CMP + GDP + H+  (cytosol)
   Genes: contig00002_202 or contig00030_33

69. 5'-nucleotidase (AMP), EC 3.1.3.5
   AMP + H2O -> Adenosine + Phosphate  (cytosol)
   Genes: contig00003_414

70. Adenosine kinase, EC 2.7.1.20, 2.7.1.74
   Adenosine + ATP -> ADP + AMP + H+  (cytosol)
   Genes: contig00045_9

71. Nucleoside-triphosphatase (GTP), EC 3.6.1.15, 3.6.1.5, 3.6.5.1, 3.6.5.2, 3.6.5.3, 3.6.5.4, 3.6.5.5, 3.6.5.6
   GTP + H2O -> GDP + H+ + Phosphate  (cytosol)
   Genes: contig00003_148

72. Nucleoside triphosphate pyrophosphorylase (gtp), EC 3.6.1.-, 3.6.1.8, 3.6.1.9
   GTP + H2O -> GMP + H+ + Diphosphate  (cytosol)
   Genes: contig00002_602 or contig00007_160 or contig00011_147 or contig00025_22

73. Nucleoside triphosphate pyrophosphorylase (atp), EC 3.6.1.8, 3.6.1.9
   ATP + H2O -> AMP + H+ + Diphosphate  (cytosol)
   Genes: contig00025_22

74. Ribonucleoside-diphosphate reductase (ADP), EC 1.17.4.1
   ADP + Reduced thioredoxin -> DADP + H2O + Oxidized thioredoxin  (cytosol)
   Genes: contig00001_934 or contig00002_505 or contig00013_58 or (contig00024_41 and contig00024_43 and contig00024_44)

75. Deoxyadenylate kinase, EC 2.7.4.11, 2.7.4.13, 2.7.4.3
   ATP + DAMP <-> ADP + DADP  (cytosol)
   Genes: contig00021_53

76. Nucleoside-diphosphate kinase (ATP:dADP), EC 2.7.4.6
   ATP + DADP <-> ADP + DATP  (cytosol)
   Genes: contig00006_190

77. DATP amine hydrolysis (spontaneous)
   DATP + H2O + H+ -> DITP(4-) + Ammonium  (cytosol)
   Genes: none (spontaneous)

78. Nucleoside triphosphate pyrophosphorylase (ditp), EC 3.6.1.-, 3.6.1.66
   DITP(4-) + H2O -> DIMP C10H12N4O7P + H+ + Diphosphate  (cytosol)
   Genes: contig00002_299 or contig00025_22

79. 5'-nucleotidase (dIMP)
   DIMP C10H12N4O7P + H2O -> Deoxyinosine + Phosphate  (cytosol)

80. Nucleoside triphosphate pyrophosphorylase (datp), EC 3.6.1.19, 3.6.1.9
   DATP + H2O -> DAMP + H+ + Diphosphate  (cytosol)
   Genes: contig00001_603 or contig00007_272 or contig00025_22

81. 5'-nucleotidase (dAMP), EC 3.1.3.5, 3.1.3.89
   DAMP + H2O -> Deoxyadenosine + Phosphate  (cytosol)
   Genes: contig00003_414

82. Ribonucleoside-diphosphate reductase (GDP), EC 1.17.4.1
   GDP + Reduced thioredoxin -> DGDP + H2O + Oxidized thioredoxin  (cytosol)
   Genes: contig00001_934 or contig00002_505 or contig00013_58 or (contig00024_41 and contig00024_43 and contig00024_44)

83. Deoxyguanylate kinase (dGMP:ATP), EC 2.7.4.12, 2.7.4.13, 2.7.4.8
   ATP + DGMP <-> ADP + DGDP  (cytosol)
   Genes: contig00003_158

84. Nucleoside-diphosphate kinase (ATP:dGDP), EC 2.7.4.6
   ATP + DGDP <-> ADP + DGTP  (cytosol)
   Genes: contig00006_190

85. Nucleoside triphosphate pyrophosphorylase (dgtp), EC 3.6.1.-, 3.6.1.19, 3.6.1.9
   DGTP + H2O -> DGMP + H+ + Diphosphate  (cytosol)
   Genes: contig00002_602 or contig00007_160 or contig00011_147 or contig00025_22

86. 5'-nucleotidase (dGMP), EC 3.1.3.5, 3.1.3.89
   DGMP + H2O -> Deoxyguanosine + Phosphate  (cytosol)
   Genes: contig00003_414

87. Ribonucleoside-diphosphate reductase (UDP), EC 1.17.4.1
   Reduced thioredoxin + UDP -> DUDP + H2O + Oxidized thioredoxin  (cytosol)
   Genes: contig00001_934 or contig00002_505 or contig00013_58 or (contig00024_41 and contig00024_43 and contig00024_44)

88. Ribonucleoside triphosphate reductase  ATP, EC 1.17.4.2
   ATP + Reduced thioredoxin -> DATP + H2O + Oxidized thioredoxin  (cytosol)
   Genes: contig00001_934 or contig00002_505 or contig00007_102

89. Ribonucleoside triphosphate reductase  GTP, EC 1.17.4.2
   GTP + Reduced thioredoxin -> DGTP + H2O + Oxidized thioredoxin  (cytosol)
   Genes: contig00001_934 or contig00002_505 or contig00007_102

90. DTMP kinase, EC 2.7.4.12, 2.7.4.13, 2.7.4.9
   ATP + DTMP <-> ADP + DTDP  (cytosol)
   Genes: contig00025_48

91. Nucleoside-diphosphate kinase (ATP:dTDP), EC 2.7.4.6
   ATP + DTDP <-> ADP + DTTP  (cytosol)
   Genes: contig00006_190

92. Nucleoside triphosphate pyrophosphorylase (dttp), EC 3.6.1.19, 3.6.1.9
   DTTP + H2O -> DTMP + H+ + Diphosphate  (cytosol)
   Genes: contig00015_54 or contig00025_22

93. 5'-nucleotidase (dTMP), EC 3.1.3.35, 3.1.3.5, 3.1.3.89
   DTMP + H2O -> Phosphate + Thymidine  (cytosol)
   Genes: contig00001_633 or contig00003_414 or contig00015_58

94. Thymidine kinase (ATP:thymidine), EC 2.7.1.145, 2.7.1.21
   ATP + Thymidine -> ADP + DTMP + H+  (cytosol)
   Genes: contig00005_272

Genes: contig00003_414, contig00001_246, contig00007_231, contig00021_53, contig00045_9, contig00003_385, contig00003_455, contig00007_160, contig00002_230, contig00002_309, contig00002_128, contig00002_202, contig00030_33, contig00006_210, contig00003_158, contig00001_293, contig00001_294, contig00003_333, contig00005_242, contig00005_291, contig00012_49, contig00014_99, contig00042_13, contig00025_48, contig00005_272, contig00008_126, contig00015_54, contig00002_635, contig00025_14, contig00006_190, contig00002_159, contig00001_633, contig00015_58, contig00002_506, contig00003_148, contig00002_602, contig00011_147, contig00025_22, contig00002_299, contig00001_595, contig00008_49, contig00001_603, contig00007_272, contig00003_277, contig00003_377, contig00006_243, contig00001_934, contig00002_505, contig00013_58, contig00024_41, contig00024_43, contig00024_44, contig00007_102, contig00003_112, contig00008_34, contig00003_178, contig00005_256, contig00006_139, contig00025_32